Pathway: Metabolic pathways - Brucella vulpis (part 5 of 8)
KEGG pathway bvl01100
Organism: Brucella vulpis (Prokaryotes > Bacteria > Alphaproteobacteria > Brucella)
Genes are placed on KEGG's reference pathway by orthology. The organism may not use every step.

C1-unit interconversion, prokaryotes (module M00140, partly present)
2. 5,10-Methylenetetrahydrofolate <=> 5,10-Methenyltetrahydrofolate. 5,10-Methylenetetrahydrofolate + NADP+ <=> 5,10-Methenyltetrahydrofolate + NADPH (R01220, EC 1.5.1.5). Catalysed by methylenetetrahydrofolate dehydrogenase (NADP+) / methenyltetrahydrofolate cyclohydrolase: folD (BF3285c2_0315).
3. 5,10-Methenyltetrahydrofolate <=> 10-Formyltetrahydrofolate. 5,10-Methenyltetrahydrofolate + H2O <=> 10-Formyltetrahydrofolate + H+ (R01655, EC 3.5.4.9). Catalysed by methylenetetrahydrofolate dehydrogenase (NADP+) / methenyltetrahydrofolate cyclohydrolase: folD.
4. 10-Formyltetrahydrofolate <=> Tetrahydrofolate. Reaction R00943. No gene is listed for this step.

Pantothenate biosynthesis, valine/L-aspartate => pantothenate (module M00119, partly present)
1. L-Valine <=> 3-Methyl-2-oxobutanoic acid. Reaction R01214 (BF3285c2_0200), as in step 5 of module M00019.
2. 3-Methyl-2-oxobutanoic acid <=> 2-Dehydropantoate. 5,10-Methylenetetrahydrofolate + 3-Methyl-2-oxobutanoic acid + H2O <=> Tetrahydrofolate + 2-Dehydropantoate (R01226, EC 2.1.2.11). Catalysed by 3-methyl-2-oxobutanoate hydroxymethyltransferase: panB (BF3285c1_0347).
3. 2-Dehydropantoate <=> (R)-Pantoate. Reaction R02472. No gene is listed for this step.
4. New starting compound: L-Aspartate <=> beta-Alanine. Reaction R00489. No gene is listed for this step.
5. (R)-Pantoate + beta-Alanine <=> Pantothenate. ATP + (R)-Pantoate + beta-Alanine <=> AMP + Diphosphate + Pantothenate (R02473, EC 6.3.2.1). Catalysed by pantoate--beta-alanine ligase: panC (BF3285c1_0348).

Isoleucine biosynthesis, pyruvate => 2-oxobutanoate (module M00535, partly present)
1. Pyruvate <=> (R)-2-Methylmalate. Reaction R07399. No gene is listed for this step.
2. (R)-2-Methylmalate <=> 2-Methylmaleate. (R)-2-Methylmalate <=> 2-Methylmaleate + H2O (R03896, EC 4.2.1.35). Catalysed by 3-isopropylmalate/(R)-2-methylmalate dehydratase large subunit: leuC; 3-isopropylmalate/(R)-2-methylmalate dehydratase small subunit: leuD.
3. 2-Methylmaleate <=> D-erythro-3-Methylmalate. 2-Methylmaleate + H2O <=> D-erythro-3-Methylmalate (R03898, EC 4.2.1.35). Catalysed by 3-isopropylmalate/(R)-2-methylmalate dehydratase large subunit: leuC; 3-isopropylmalate/(R)-2-methylmalate dehydratase small subunit: leuD.
4. D-erythro-3-Methylmalate <=> 2-Oxobutanoate. 2-Oxobutanoate + CO2 + NADH + H+ <=> D-erythro-3-Methylmalate + NAD+ (R00994, EC 1.1.1.85). Catalysed by 3-isopropylmalate dehydrogenase: leuB.

Ketone body biosynthesis, acetyl-CoA => acetoacetate/3-hydroxybutyrate/acetone (module M00088, partly present)
1. Acetyl-CoA <=> Acetoacetyl-CoA. 2 Acetyl-CoA <=> CoA + Acetoacetyl-CoA (R00238, EC 2.3.1.9). Catalysed by acetyl-CoA C-acetyltransferase: BF3285c1_1093, BF3285c2_0004, BF3285c2_0334, BF3285c2_1043.
2. Acetoacetyl-CoA + Acetyl-CoA <=> (S)-3-Hydroxy-3-methylglutaryl-CoA. Reaction R01978. No gene is listed for this step.
3. (S)-3-Hydroxy-3-methylglutaryl-CoA <=> Acetoacetate + Acetyl-CoA. Reaction R01360 (mvaB), as in step 8 of module M00036.
4. Acetoacetate <=> (R)-3-Hydroxybutanoate. (R)-3-Hydroxybutanoate + NAD+ <=> Acetoacetate + NADH + H+ (R01361, EC 1.1.1.30). Catalysed by 3-hydroxybutyrate dehydrogenase: BF3285c1_1087.
5. From the product of step 3: Acetoacetate <=> Acetone. Reaction R01366. No gene is listed for this step.

Hydroxyproline degradation, trans-4-hydroxy-L-proline => 2-oxoglutarate (module M00948, partly present)
1. Hydroxyproline <=> cis-4-Hydroxy-D-proline (R03296, EC 5.1.1.8). Catalysed by 4-hydroxyproline epimerase: BF3285c1_1076.
2. cis-4-Hydroxy-D-proline <=> 1-Pyrroline-4-hydroxy-2-carboxylate. Reaction R11428. No gene is listed for this step.
3. 1-Pyrroline-4-hydroxy-2-carboxylate <=> 2,5-Dioxopentanoate. 1-Pyrroline-4-hydroxy-2-carboxylate + H2O <=> 2,5-Dioxopentanoate + Ammonia (R02280, EC 3.5.4.22). Catalysed by 1-pyrroline-4-hydroxy-2-carboxylate deaminase: BF3285c2_0914.
4. 2,5-Dioxopentanoate <=> 2-Oxoglutarate. 2,5-Dioxopentanoate + NADP+ + H2O <=> 2-Oxoglutarate + NADPH + H+ (R00264, EC 1.2.1.3). Catalysed by aldehyde dehydrogenase (NAD+): BF3285c2_0205, BF3285c2_0543.

Thiamine salvage pathway, HMP/HET => TMP (module M00899, partly present)
1. 5-(2-Hydroxyethyl)-4-methylthiazole <=> 4-Methyl-5-(2-phosphooxyethyl)thiazole. Reaction R04448. No gene is listed for this step.
2. New starting compound: 4-Amino-5-hydroxymethyl-2-methylpyrimidine <=> 4-Amino-2-methyl-5-(phosphooxymethyl)pyrimidine. ATP + 4-Amino-5-hydroxymethyl-2-methylpyrimidine <=> ADP + 4-Amino-2-methyl-5-(phosphooxymethyl)pyrimidine (R03471, EC 2.7.1.49). Catalysed by hydroxymethylpyrimidine/phosphomethylpyrimidine kinase: thiD (BF3285c1_0468).
3. 4-Amino-2-methyl-5-(phosphooxymethyl)pyrimidine <=> 4-Amino-5-hydroxymethyl-2-methylpyrimidine diphosphate. ATP + 4-Amino-2-methyl-5-(phosphooxymethyl)pyrimidine <=> ADP + 4-Amino-5-hydroxymethyl-2-methylpyrimidine diphosphate (R04509, EC 2.7.4.7). Catalysed by hydroxymethylpyrimidine/phosphomethylpyrimidine kinase: thiD.
4. 4-Amino-5-hydroxymethyl-2-methylpyrimidine diphosphate + 4-Methyl-5-(2-phosphooxyethyl)thiazole <=> Thiamin monophosphate. 4-Amino-5-hydroxymethyl-2-methylpyrimidine diphosphate + 4-Methyl-5-(2-phosphooxyethyl)thiazole <=> Diphosphate + Thiamin monophosphate (R03223, EC 2.5.1.3). Catalysed by thiamine-phosphate pyrophosphorylase: thiE (BF3285c1_0472), BF3285c1_1152.

UDP-MurNAc biosynthesis, anhMurNAc => UDP-MurNAc (module M00996, partly present)
1. 1,6-Anhydro-N-acetyl-beta-muramate <=> N-Acetylmuramic acid 6-phosphate. ATP + 1,6-Anhydro-N-acetyl-beta-muramate + H2O <=> ADP + N-Acetylmuramic acid 6-phosphate (R12755, EC 2.7.1.170). Catalysed by anhydro-N-acetylmuramic acid kinase: anmK (BF3285c1_1714).
2. N-Acetylmuramic acid 6-phosphate <=> N-Acetylmuramate. Reaction R11785. No gene is listed for this step.
3. N-Acetylmuramate <=> N-Acetylmuramic acid alpha-1-phosphate. N-Acetylmuramate + ATP <=> N-Acetylmuramic acid alpha-1-phosphate + ADP (R11024, EC 2.7.1.221). Catalysed by N-acetylmuramate 1-kinase: BF3285c1_0789.
4. N-Acetylmuramic acid alpha-1-phosphate <=> UDP-N-acetylmuramate. N-Acetylmuramic acid alpha-1-phosphate + UTP <=> UDP-N-acetylmuramate + Diphosphate (R11025, EC 2.7.7.99). Catalysed by N-acetyl-alpha-D-muramate 1-phosphate uridylyltransferase: BF3285c1_0790.

C10-C20 isoprenoid biosynthesis, bacteria (module M00364, partly present)
1. Dimethylallyl diphosphate + Isopentenyl diphosphate <=> Geranyl diphosphate. Dimethylallyl diphosphate + Isopentenyl diphosphate <=> Diphosphate + Geranyl diphosphate (R01658, EC 2.5.1.1). Catalysed by farnesyl diphosphate synthase: BF3285c1_1089.
2. Geranyl diphosphate + Isopentenyl diphosphate <=> trans,trans-Farnesyl diphosphate. Geranyl diphosphate + Isopentenyl diphosphate <=> Diphosphate + trans,trans-Farnesyl diphosphate (R02003, EC 2.5.1.10). Catalysed by farnesyl diphosphate synthase: BF3285c1_1089.
3. trans,trans-Farnesyl diphosphate + Isopentenyl diphosphate <=> Geranylgeranyl diphosphate. Reaction R02061. No gene is listed for this step.

Methionine degradation (module M00035, partly present)
1. L-Methionine <=> S-Adenosyl-L-methionine. Orthophosphate + Diphosphate + S-Adenosyl-L-methionine <=> ATP + L-Methionine + H2O (R00177, EC 2.5.1.6). Catalysed by S-adenosylmethionine synthetase: metK (BF3285c1_0846).
2. S-Adenosyl-L-methionine <=> S-Adenosyl-L-homocysteine. Reaction R04858. No gene is listed for this step.
3. S-Adenosyl-L-homocysteine <=> L-Homocysteine. S-Adenosyl-L-homocysteine + H2O <=> Adenosine + L-Homocysteine (R00192, EC 3.13.2.1). Catalysed by adenosylhomocysteinase: ahcY (BF3285c1_0787).
4. L-Serine + L-Homocysteine <=> L-Cystathionine. Reaction R01290. No gene is listed for this step.

Galactose degradation, Leloir pathway, galactose => alpha-D-glucose-1P (module M00632, partly present)
1. D-Galactose <=> alpha-D-Galactose (R10619, EC 5.1.3.3). Catalysed by aldose 1-epimerase: galM (BF3285c1_1641).
2. alpha-D-Galactose <=> alpha-D-Galactose 1-phosphate. Reaction R01092. No gene is listed for this step.
3. alpha-D-Galactose 1-phosphate + UDP-glucose <=> UDP-alpha-D-galactose + D-Glucose 1-phosphate. Reaction R00955. No gene is listed for this step.
4. UDP-alpha-D-galactose <=> UDP-glucose. UDP-glucose <=> UDP-alpha-D-galactose (R00291, EC 5.1.3.2). Catalysed by UDP-glucose 4-epimerase: BF3285c1_1881.

dTDP-6-deoxy-L-Tal biosynthesis, Glc-1P => dTDP-6-deoxy-L-Tal (module M01022, partly present)
1. D-Glucose 1-phosphate <=> dTDP-glucose. Reaction R02328. No gene is listed for this step.
2. dTDP-glucose <=> dTDP-4-oxo-6-deoxy-D-glucose. dTDP-glucose <=> dTDP-4-oxo-6-deoxy-D-glucose + H2O (R06513, EC 4.2.1.46). Catalysed by dTDP-glucose 4,6-dehydratase: BF3285c2_0379.
3. dTDP-4-oxo-6-deoxy-D-glucose <=> dTDP-4-dehydro-beta-L-rhamnose (R06514, EC 5.1.3.13). Catalysed by dTDP-4-dehydrorhamnose 3,5-epimerase: rfbC (BF3285c2_1031).
4. dTDP-4-dehydro-beta-L-rhamnose <=> dTDP-6-deoxy-beta-L-talose. Reaction R10190 or R02776. No gene is listed for this step.

Further reactions
* trans-Hexadec-2-enoyl-CoA <=> (S)-3-Hydroxyhexadecanoyl-CoA. (S)-3-Hydroxyhexadecanoyl-CoA <=> trans-Hexadec-2-enoyl-CoA + H2O (R04738, EC 4.2.1.17). Catalysed by enoyl-CoA hydratase: BF3285c1_0872, BF3285c2_0896; 3-hydroxyacyl-CoA dehydrogenase / enoyl-CoA hydratase / 3-hydroxybutyryl-CoA epimerase: BF3285c2_0333.
* (S)-3-Hydroxyhexadecanoyl-CoA <=> 3-Oxopalmitoyl-CoA. (S)-3-Hydroxyhexadecanoyl-CoA + NAD+ <=> 3-Oxopalmitoyl-CoA + NADH + H+ (R04737, EC 1.1.1.35). Catalysed by 3-hydroxyacyl-CoA dehydrogenase / enoyl-CoA hydratase / 3-hydroxybutyryl-CoA epimerase: BF3285c2_0333.
* trans-Tetradec-2-enoyl-CoA <=> (S)-3-Hydroxytetradecanoyl-CoA. (S)-3-Hydroxytetradecanoyl-CoA <=> trans-Tetradec-2-enoyl-CoA + H2O (R04740, EC 4.2.1.17). Catalysed by enoyl-CoA hydratase: BF3285c1_0872, BF3285c2_0896; 3-hydroxyacyl-CoA dehydrogenase / enoyl-CoA hydratase / 3-hydroxybutyryl-CoA epimerase: BF3285c2_0333.
* (S)-3-Hydroxytetradecanoyl-CoA <=> 3-Oxotetradecanoyl-CoA. (S)-3-Hydroxytetradecanoyl-CoA + NAD+ <=> 3-Oxotetradecanoyl-CoA + NADH (R04739, EC 1.1.1.35). Catalysed by 3-hydroxyacyl-CoA dehydrogenase / enoyl-CoA hydratase / 3-hydroxybutyryl-CoA epimerase: BF3285c2_0333.
* 2-trans-Dodecenoyl-CoA <=> (S)-3-Hydroxydodecanoyl-CoA. (S)-3-Hydroxydodecanoyl-CoA <=> 2-trans-Dodecenoyl-CoA + H2O (R04170, EC 4.2.1.17). Catalysed by enoyl-CoA hydratase: BF3285c1_0872, BF3285c2_0896; 3-hydroxyacyl-CoA dehydrogenase / enoyl-CoA hydratase / 3-hydroxybutyryl-CoA epimerase: BF3285c2_0333.
* (S)-3-Hydroxydodecanoyl-CoA <=> 3-Oxododecanoyl-CoA. (S)-3-Hydroxydodecanoyl-CoA + NAD+ <=> 3-Oxododecanoyl-CoA + NADH + H+ (R04741, EC 1.1.1.35). Catalysed by 3-hydroxyacyl-CoA dehydrogenase / enoyl-CoA hydratase / 3-hydroxybutyryl-CoA epimerase: BF3285c2_0333.
* trans-Dec-2-enoyl-CoA <=> (S)-Hydroxydecanoyl-CoA. (S)-Hydroxydecanoyl-CoA <=> trans-Dec-2-enoyl-CoA + H2O (R04744, EC 4.2.1.17). Catalysed by enoyl-CoA hydratase: BF3285c1_0872, BF3285c2_0896; 3-hydroxyacyl-CoA dehydrogenase / enoyl-CoA hydratase / 3-hydroxybutyryl-CoA epimerase: BF3285c2_0333.
* trans-Oct-2-enoyl-CoA <=> (S)-3-Hydroxyoctanoyl-CoA. (S)-3-Hydroxyoctanoyl-CoA <=> trans-Oct-2-enoyl-CoA + H2O (R04746, EC 4.2.1.17). Catalysed by enoyl-CoA hydratase: BF3285c1_0872, BF3285c2_0896; 3-hydroxyacyl-CoA dehydrogenase / enoyl-CoA hydratase / 3-hydroxybutyryl-CoA epimerase: BF3285c2_0333.
* (S)-3-Hydroxyoctanoyl-CoA <=> 3-Oxooctanoyl-CoA. (S)-3-Hydroxyoctanoyl-CoA + NAD+ <=> 3-Oxooctanoyl-CoA + NADH + H+ (R04745, EC 1.1.1.35). Catalysed by 3-hydroxyacyl-CoA dehydrogenase / enoyl-CoA hydratase / 3-hydroxybutyryl-CoA epimerase: BF3285c2_0333.
* Hexanoyl-CoA <=> trans-Hex-2-enoyl-CoA. Hexanoyl-CoA + FAD <=> trans-Hex-2-enoyl-CoA + FADH2 (R04751, EC 1.3.8.1). Catalysed by butyryl-CoA dehydrogenase: BF3285c2_0003, BF3285c2_1042.
* trans-Hex-2-enoyl-CoA <=> (S)-Hydroxyhexanoyl-CoA. (S)-Hydroxyhexanoyl-CoA <=> trans-Hex-2-enoyl-CoA + H2O (R04749, EC 4.2.1.17). Catalysed by enoyl-CoA hydratase: BF3285c1_0872, BF3285c2_0896; 3-hydroxyacyl-CoA dehydrogenase / enoyl-CoA hydratase / 3-hydroxybutyryl-CoA epimerase: BF3285c2_0333.
* (S)-Hydroxyhexanoyl-CoA <=> 3-Oxohexanoyl-CoA. (S)-Hydroxyhexanoyl-CoA + NAD+ <=> 3-Oxohexanoyl-CoA + NADH + H+ (R04748, EC 1.1.1.35). Catalysed by 3-hydroxyacyl-CoA dehydrogenase / enoyl-CoA hydratase / 3-hydroxybutyryl-CoA epimerase: BF3285c2_0333.
* 3-Oxohexanoyl-CoA <=> Butanoyl-CoA + Acetyl-CoA. Acetyl-CoA + Butanoyl-CoA <=> CoA + 3-Oxohexanoyl-CoA (R01177, EC 2.3.1.9). Catalysed by acetyl-CoA C-acetyltransferase: BF3285c1_1093, BF3285c2_0004, BF3285c2_0334, BF3285c2_1043.
* Butanoyl-CoA <=> Crotonoyl-CoA. Butanoyl-CoA + FAD <=> FADH2 + Crotonoyl-CoA (R01175, EC 1.3.8.1). Catalysed by butyryl-CoA dehydrogenase: BF3285c2_0003, BF3285c2_1042.
* Crotonoyl-CoA <=> (S)-3-Hydroxybutanoyl-CoA. (S)-3-Hydroxybutanoyl-CoA <=> Crotonoyl-CoA + H2O (R03026, EC 4.2.1.150, 4.2.1.17). Catalysed by enoyl-CoA hydratase: BF3285c1_0872, BF3285c2_0896; short-chain-enoyl-CoA hydratase: BF3285c1_0735; 3-hydroxyacyl-CoA dehydrogenase / enoyl-CoA hydratase / 3-hydroxybutyryl-CoA epimerase: BF3285c2_0333.
* (S)-3-Hydroxybutanoyl-CoA <=> Acetoacetyl-CoA. (S)-3-Hydroxybutanoyl-CoA + NAD+ <=> Acetoacetyl-CoA + NADH + H+ (R01975, EC 1.1.1.35). Catalysed by 3-hydroxyacyl-CoA dehydrogenase / enoyl-CoA hydratase / 3-hydroxybutyryl-CoA epimerase: BF3285c2_0333.
* 3-Hydroxypropionyl-CoA <=> Propenoyl-CoA. 3-Hydroxypropionyl-CoA <=> Propenoyl-CoA + H2O (R03045, EC 4.2.1.17). Catalysed by enoyl-CoA hydratase: BF3285c1_0872, BF3285c2_0896; 3-hydroxyacyl-CoA dehydrogenase / enoyl-CoA hydratase / 3-hydroxybutyryl-CoA epimerase: BF3285c2_0333.
* 3-Methylfumaryl-CoA <=> (3S)-Citramalyl-CoA. 3-Methylfumaryl-CoA + H2O <=> (3S)-Citramalyl-CoA (R09282, EC 4.2.1.153). Catalysed by 3-methylfumaryl-CoA hydratase: BF3285c2_0641.
* Catechol <=> 2-Hydroxymuconate semialdehyde. Catechol + Oxygen <=> 2-Hydroxymuconate semialdehyde (R00816, EC 1.13.11.2). Catalysed by catechol 2,3-dioxygenase: BF3285c1_1630.
* 4-Methylcatechol <=> 2-Hydroxy-5-methyl-cis,cis-muconic semialdehyde. 4-Methylcatechol + Oxygen <=> 2-Hydroxy-5-methyl-cis,cis-muconic semialdehyde (R05295, EC 1.13.11.2). Catalysed by catechol 2,3-dioxygenase: BF3285c1_1630.
* Pyruvate <=> Oxaloacetate. ATP + Pyruvate + HCO3- <=> ADP + Orthophosphate + Oxaloacetate (R00344, EC 6.4.1.1). Catalysed by pyruvate carboxylase: BF3285c1_1085.
* (2S)-Ethylmalonyl-CoA <=> (2R)-Ethylmalonyl-CoA (R09979, EC 5.1.99.1). Catalysed by methylmalonyl-CoA/ethylmalonyl-CoA epimerase: BF3285c1_1603.
* 2-Oxoglutarate <=> L-Glutamate. L-Glutamate + NADP+ + H2O <=> 2-Oxoglutarate + Ammonia + NADPH + H+ (R00248, EC 1.4.1.13, 1.4.1.4). Catalysed by glutamate dehydrogenase (NADP+): BF3285c1_0458; glutamate synthase (NADPH) large chain: gltB (BF3285c2_0743); glutamate synthase (NADPH) small chain: gltD (BF3285c2_0742).
* 5'-Methylthioadenosine <=> 5-Methylthio-D-ribose. 5'-Methylthioadenosine + H2O <=> Adenine + 5-Methylthio-D-ribose (R01401, EC 3.2.2.9). Catalysed by adenosylhomocysteine nucleosidase: BF3285c2_1014.
* 5'-Methylthioadenosine <=> S-Methyl-5-thio-D-ribose 1-phosphate. 5'-Methylthioadenosine + Orthophosphate <=> Adenine + S-Methyl-5-thio-D-ribose 1-phosphate (R01402, EC 2.4.2.28). Catalysed by purine-nucleoside/S-methyl-5'-thioadenosine phosphorylase / adenosine deaminase: BF3285c1_1417.
* Geranylgeranyl diphosphate <=> Prephytoene diphosphate. 2 Geranylgeranyl diphosphate <=> Diphosphate + Prephytoene diphosphate (R02065, EC 2.5.1.32). Catalysed by 15-cis-phytoene synthase: BF3285c1_1684.
* Prephytoene diphosphate <=> 15-cis-Phytoene. Prephytoene diphosphate <=> Diphosphate + 15-cis-Phytoene (R04218, EC 2.5.1.32). Catalysed by 15-cis-phytoene synthase: BF3285c1_1684.
* trans-Anhydromevalonate 5-phosphate <=> Isopentenyl phosphate. trans-Anhydromevalonate 5-phosphate <=> Isopentenyl phosphate + CO2 (R12895, EC 4.1.1.126). Catalysed by flavin prenyltransferase: BF3285c2_0965, BF3285c2_0966.
* Phosphoenolpyruvate <=> Pyruvate. ATP + Pyruvate <=> ADP + Phosphoenolpyruvate (R00200, EC 2.7.1.40). Catalysed by pyruvate kinase: pyk (BF3285c1_1112).
* (5S,6S)-6-Amino-5-hydroxycyclohexa-1,3-diene-1-carboxylate <=> (1R,6S)-6-Amino-5-oxocyclohex-2-ene-1-carboxylate (R09707, EC 5.3.3.17). Catalysed by trans-2,3-dihydro-3-hydroxyanthranilate isomerase: BF3285c1_2187.
* 5-Oxopentanoate <=> Glutarate. 5-Oxopentanoate + NAD+ + H2O <=> Glutarate + NADH + H+ (R02401, EC 1.2.1.20). Catalysed by succinate-semialdehyde dehydrogenase / glutarate-semialdehyde dehydrogenase: BF3285c1_1216.
* (S)-2-Hydroxyglutarate <=> 2-Oxoglutarate. (S)-2-Hydroxyglutarate + Quinone <=> 2-Oxoglutarate + Hydroquinone (R12217, EC 1.1.5.13). Catalysed by (S)-2-hydroxyglutarate dehydrogenase: BF3285c2_0534.
* Glutarate <=> Glutaryl-CoA. Glutarate + Succinyl-CoA <=> Glutaryl-CoA + Succinate (R13035, EC 2.8.3.-). Catalysed by glutaryl-CoA transferase: BF3285c1_1895, BF3285c2_0898.
* Glutaryl-CoA <=> Crotonoyl-CoA. Glutaryl-CoA + Electron-transferring flavoprotein <=> Crotonoyl-CoA + Reduced electron-transferring flavoprotein + CO2 (R02488, EC 1.3.8.6). Catalysed by glutaryl-CoA dehydrogenase: BF3285c1_1896.
* Chorismate <=> Isochorismate (R01717, EC 5.4.4.2). Catalysed by isochorismate synthase: BF3285c2_0784.
* D-Lysine <=> 6-Amino-2-oxohexanoate (R13034). Catalysed by D-lysine oxidase: BF3285c2_0162.
* Delta1-Piperideine-2-carboxylate <=> L-Pipecolate. L-Pipecolate + NADP+ <=> Delta1-Piperideine-2-carboxylate + NADPH + H+ (R02203, EC 1.5.1.21). Catalysed by delta1-piperideine-2-carboxylate reductase: BF3285c2_0915.
* L-Pipecolate <=> (S)-2,3,4,5-Tetrahydropyridine-2-carboxylate. (S)-2,3,4,5-Tetrahydropyridine-2-carboxylate <=> L-Pipecolate (R08414). Catalysed by L-pipecolate oxidase: BF3285c2_0428.
* L-2-Aminoadipate 6-semialdehyde <=> L-2-Aminoadipate (R13037). Catalysed by L-aminoadipate-semialdehyde dehydrogenase: BF3285c2_0431.
* 2-Oxoadipate <=> (R)-2-Hydroxyglutarate. 2-Oxoadipate + Oxygen <=> (R)-2-Hydroxyglutarate + CO2 (R13011, EC 1.13.11.93). Catalysed by 2-oxoadipate dioxygenase/decarboxylase: BF3285c2_0430.
* Hydroxypyruvate <=> D-Glycerate. D-Glycerate + NAD+ <=> Hydroxypyruvate + NADH + H+ (R01388, EC 1.1.1.26, 1.1.1.81). Catalysed by glyoxylate reductase: BF3285c1_0865; glyoxylate/hydroxypyruvate reductase: BF3285c1_0878.
* D-Glycerate <=> 2-Phospho-D-glycerate. D-Glycerate + ATP <=> 2-Phospho-D-glycerate + ADP (R08572, EC 2.7.1.165). Catalysed by glycerate 2-kinase: BF3285c1_0322.
* 2-Phosphoglycolate <=> Glycolate. 2-Phosphoglycolate + H2O <=> Glycolate + Orthophosphate (R01334, EC 3.1.3.18). Catalysed by phosphoglycolate phosphatase: BF3285c1_0398, BF3285c1_1812, cbbZ (BF3285c1_1819).
* Glycolate + Oxygen <=> Glyoxylate + Hydrogen peroxide (R00475, EC 1.1.3.15). Catalysed by glycolate dehydrogenase FAD-linked subunit: BF3285c2_0857; glycolate dehydrogenase FAD-binding subunit: glcE (BF3285c2_0858); glycolate dehydrogenase iron-sulfur subunit: glcF (BF3285c2_0859).
* Hydroxypyruvate <=> D-Glycerate. D-Glycerate + NADP+ <=> Hydroxypyruvate + NADPH + H+ (R01392, EC 1.1.1.79, 1.1.1.81). Catalysed by glyoxylate/hydroxypyruvate reductase: BF3285c1_0878.
* 1-Deoxy-D-xylulose 5-phosphate + Iminoglycine + Thiocarboxy-[sulfur-carrier protein] <=> 2-[(2R,5Z)-2-Carboxy-4-methylthiazol-5(2H)-ylidene]ethyl phosphate. 1-Deoxy-D-xylulose 5-phosphate + Iminoglycine + Thiocarboxy-[sulfur-carrier protein] <=> 2-[(2R,5Z)-2-Carboxy-4-methylthiazol-5(2H)-ylidene]ethyl phosphate + Sulfur-carrier protein + 2 H2O (R10247, EC 2.8.1.10). Catalysed by thiazole synthase: thiG (BF3285c1_0471).
* 4-Amino-5-hydroxymethyl-2-methylpyrimidine diphosphate + 2-(2-Carboxy-4-methylthiazol-5-yl)ethyl phosphate <=> Thiamin monophosphate. 4-Amino-5-hydroxymethyl-2-methylpyrimidine diphosphate + 2-(2-Carboxy-4-methylthiazol-5-yl)ethyl phosphate <=> Thiamin monophosphate + Diphosphate + CO2 (R10712, EC 2.5.1.3). Catalysed by thiamine-phosphate pyrophosphorylase: thiE, BF3285c1_1152.
* Demethylmenaquinol <=> Menaquinol. Demethylmenaquinol + S-Adenosyl-L-methionine <=> Menaquinol + S-Adenosyl-L-homocysteine (R09736, EC 2.1.1.163). Catalysed by demethylmenaquinone methyltransferase / 2-methoxy-6-polyprenyl-1,4-benzoquinol methylase: ubiE.
* 2-Polyprenyl-6-methoxyphenol <=> 2-Methoxy-6-all-trans-polyprenyl-1,4-benzoquinol. 2-Polyprenyl-6-methoxyphenol + Oxygen <=> 2-Methoxy-6-all-trans-polyprenyl-1,4-benzoquinol + H2O (R12658, EC 1.14.13.-). Catalysed by 2-octaprenyl-6-methoxyphenol hydroxylase: BF3285c1_0971, BF3285c2_0105.
* D-Xylulose <=> D-Xylulose 5-phosphate. ATP + D-Xylulose <=> ADP + D-Xylulose 5-phosphate (R01639, EC 2.7.1.17). Catalysed by xylulokinase: BF3285c1_0212.
* trans-Cinnamate <=> cis-3-(3-Carboxyethenyl)-3,5-cyclohexadiene-1,2-diol. trans-Cinnamate + Oxygen + NADH + H+ <=> cis-3-(3-Carboxyethenyl)-3,5-cyclohexadiene-1,2-diol + NAD+ (R06783, EC 1.14.12.19). Catalysed by 3-phenylpropionate/trans-cinnamate dioxygenase ferredoxin reductase component: BF3285c2_0263.
* 5-Carboxy-2-pentenoyl-CoA <=> (3S)-3-Hydroxyadipyl-CoA. 5-Carboxy-2-pentenoyl-CoA + H2O <=> (3S)-3-Hydroxyadipyl-CoA (R06942, EC 4.2.1.17). Catalysed by enoyl-CoA hydratase: BF3285c1_0872, BF3285c2_0896; 3-hydroxyacyl-CoA dehydrogenase / enoyl-CoA hydratase / 3-hydroxybutyryl-CoA epimerase: BF3285c2_0333.
* (3S)-3-Hydroxyadipyl-CoA <=> 3-Oxoadipyl-CoA. (3S)-3-Hydroxyadipyl-CoA + NAD+ <=> 3-Oxoadipyl-CoA + NADH + H+ (R06941, EC 1.1.1.157, 1.1.1.35). Catalysed by 3-hydroxybutyryl-CoA dehydrogenase: BF3285c1_0654, BF3285c2_0897; 3-hydroxyacyl-CoA dehydrogenase / enoyl-CoA hydratase / 3-hydroxybutyryl-CoA epimerase: BF3285c2_0333.
* Coproporphyrin III <=> Fe-coproporphyrin III. Fe-coproporphyrin III + 2 H+ <=> Coproporphyrin III + Fe2+ (R11329, EC 4.99.1.9). Catalysed by protoporphyrin/coproporphyrin ferrochelatase: hemH.
* Nicotinate D-ribonucleotide <=> Deamino-NAD+. ATP + Nicotinate D-ribonucleotide <=> Diphosphate + Deamino-NAD+ (R03005, EC 2.7.7.18). Catalysed by nicotinate-nucleotide adenylyltransferase: nadD (BF3285c1_1028).
* Deamino-NAD+ <=> NAD+. ATP + Deamino-NAD+ + Ammonia <=> AMP + Diphosphate + NAD+ (R00189, EC 6.3.1.5). Catalysed by NAD+ synthase: nadE (BF3285c1_1825).
* Glycine <=> Iminoglycine. Glycine + Oxygen <=> Iminoglycine + Hydrogen peroxide (R07463, EC 1.4.3.19). Catalysed by glycine oxidase: thiO (BF3285c1_0469).
* (2S,3R)-3-Hydroxybutane-1,2,3-tricarboxylate <=> Succinate. (2S,3R)-3-Hydroxybutane-1,2,3-tricarboxylate <=> Pyruvate + Succinate (R00409, EC 4.1.3.30). Catalysed by isocitrate/methylisocitrate lyase: aceA1.
* Oxaloacetate <=> L-Aspartate. L-Aspartate + 2-Oxoglutarate <=> Oxaloacetate + L-Glutamate (R00355, EC 2.6.1.1). Catalysed by aspartate aminotransferase: BF3285c1_0096.
* Glycine <=> 5-Aminolevulinate. Succinyl-CoA + Glycine <=> 5-Aminolevulinate + CoA + CO2 (R00830, EC 2.3.1.37). Catalysed by 5-aminolevulinate synthase: hemA (BF3285c1_0359).
* Sirohydrochlorin <=> Siroheme. Siroheme + 2 H+ <=> Fe2+ + Sirohydrochlorin (R02864, EC 4.99.1.4). Catalysed by uroporphyrin-III C-methyltransferase / precorrin-2 dehydrogenase / sirohydrochlorin ferrochelatase: BF3285c1_0503.
* Anthraniloyl-CoA <=> 2-Methylquinolin-4-ol. Anthraniloyl-CoA + 2 Malonyl-CoA <=> 2-Methylquinolin-4-ol + 3 CO2 + 3 CoA (R12049, EC 2.3.1.-). Catalysed by acyl carrier protein: acpP (BF3285c1_1352).
* Indoleglycerol phosphate <=> Indole. Indoleglycerol phosphate <=> Indole + D-Glyceraldehyde 3-phosphate (R02340, EC 4.2.1.20). Catalysed by tryptophan synthase alpha chain: trpA; tryptophan synthase beta chain: trpB.
* Acetate <=> Acetyl phosphate. ATP + Acetate <=> ADP + Acetyl phosphate (R00315, EC 2.7.2.1). Catalysed by acetate kinase: ackA (BF3285c2_1021).
* Acetate <=> Acetyl-CoA. ATP + Acetate + CoA <=> AMP + Diphosphate + Acetyl-CoA (R00235, EC 6.2.1.1). Catalysed by acetyl-CoA synthetase: BF3285c1_1058, BF3285c2_0007.
* 5,10-Methylenetetrahydrofolate <=> 5-Methyltetrahydrofolate. 5-Methyltetrahydrofolate + NAD+ <=> 5,10-Methylenetetrahydrofolate + NADH + H+ (R07168, EC 1.5.1.54). Catalysed by methylenetetrahydrofolate reductase (NADH): metF (BF3285c1_0047).
* Thiamin monophosphate <=> Thiamine. Thiamin monophosphate + H2O <=> Thiamine + Orthophosphate (R02135, EC 3.1.3.1). Catalysed by alkaline phosphatase: phoA.
* Thiamine <=> Thiamin diphosphate. ATP + Thiamine <=> AMP + Thiamin diphosphate (R00619, EC 2.7.6.2). Catalysed by thiamine pyrophosphokinase: thiN (BF3285c1_1105).
* 2-trans,6-trans-Farnesal <=> Farnesoic acid. 2-trans,6-trans-Farnesal + NAD+ + H2O <=> Farnesoic acid + NADH + H+ (R08146, EC 1.2.1.3). Catalysed by aldehyde dehydrogenase (NAD+): BF3285c2_0205, BF3285c2_0543.
* 5-Hydroxyisourate <=> 5-Hydroxy-2-oxo-4-ureido-2,5-dihydro-1H-imidazole-5-carboxylate. 5-Hydroxyisourate + H2O <=> 5-Hydroxy-2-oxo-4-ureido-2,5-dihydro-1H-imidazole-5-carboxylate (R06601, EC 3.5.2.17). Catalysed by 5-hydroxyisourate hydrolase: BF3285c1_0248.
* (S)-Allantoin <=> Allantoate. (S)-Allantoin + H2O <=> Allantoate (R02425, EC 3.5.2.5). Catalysed by allantoinase: BF3285c1_0332.
* L-Threonine <=> 2-Oxobutanoate. L-Threonine <=> 2-Oxobutanoate + Ammonia (R00996, EC 4.3.1.19). Catalysed by threonine dehydratase: BF3285c1_1864.
* S-Adenosyl-L-homocysteine <=> S-Ribosyl-L-homocysteine. S-Adenosyl-L-homocysteine + H2O <=> S-Ribosyl-L-homocysteine + Adenine (R00194, EC 3.2.2.9). Catalysed by adenosylhomocysteine nucleosidase: BF3285c2_1014.
* 7,8-Dihydroneopterin 3'-triphosphate <=> 6-Pyruvoyltetrahydropterin. 7,8-Dihydroneopterin 3'-triphosphate <=> 6-Pyruvoyltetrahydropterin + Triphosphate (R04286, EC 4.2.3.12). Catalysed by 6-pyruvoyltetrahydropterin/6-carboxytetrahydropterin synthase: queD.
* Ammonia <=> L-Glutamine. ATP + L-Glutamate + Ammonia <=> ADP + Orthophosphate + L-Glutamine (R00253, EC 6.3.1.2). Catalysed by glutamine synthetase: BF3285c1_1815, BF3285c2_0266, BF3285c2_0303.
* (2R)-3-Sulfolactate <=> 3-Sulfopyruvate. (2R)-3-Sulfolactate + NAD+ <=> 3-Sulfopyruvate + NADH + H+ (R07136, EC 1.1.1.37). Catalysed by malate dehydrogenase: mdh.
* L-Tyrosine <=> 3-(4-Hydroxyphenyl)pyruvate. L-Tyrosine + 2-Oxoglutarate <=> 3-(4-Hydroxyphenyl)pyruvate + L-Glutamate (R00734, EC 2.6.1.1, 2.6.1.9). Catalysed by aspartate aminotransferase: BF3285c1_0096; histidinol-phosphate aminotransferase: BF3285c1_0676, BF3285c1_1434.
* Propanoyl-CoA <=> Propenoyl-CoA. Electron-transferring flavoprotein + Propanoyl-CoA <=> Reduced electron-transferring flavoprotein + Propenoyl-CoA (R04432, EC 1.3.8.1). Catalysed by butyryl-CoA dehydrogenase: BF3285c2_0003, BF3285c2_1042.
* 3-Oxopropanoate <=> Acetyl-CoA. 3-Oxopropanoate + CoA + NAD+ <=> Acetyl-CoA + CO2 + NADH + H+ (R00705, EC 1.2.1.18, 1.2.1.27). Catalysed by malonate-semialdehyde dehydrogenase (acetylating) / methylmalonate-semialdehyde dehydrogenase: BF3285c1_1039.
* 3-Oxopropanoate <=> Acetyl-CoA. 3-Oxopropanoate + CoA + NADP+ <=> Acetyl-CoA + CO2 + NADPH + H+ (R00706, EC 1.2.1.18). Catalysed by malonate-semialdehyde dehydrogenase (acetylating) / methylmalonate-semialdehyde dehydrogenase: BF3285c1_1039.
* D-Galacturonate <=> D-Tagaturonate (R01983, EC 5.3.1.12). Catalysed by glucuronate isomerase: BF3285c2_0342.
* 1-Dephospho-KDO2-lipid A <=> 1-PEtN-KDO2-lipid A. Phosphatidylethanolamine + 1-Dephospho-KDO2-lipid A <=> Diacylglycerol + 1-PEtN-KDO2-lipid A (R12202, EC 2.7.8.43). Catalysed by lipid A ethanolaminephosphotransferase: BF3285c1_0633.
* 3-Aminopropanal <=> beta-Alanine. 3-Aminopropanal + NAD+ + H2O <=> beta-Alanine + NADH + H+ (R00904, EC 1.2.1.3). Catalysed by aldehyde dehydrogenase (NAD+): BF3285c2_0205, BF3285c2_0543.
* 8-Amino-7-(carboxyamino)nonanoate <=> Dethiobiotin. 8-Amino-7-(carboxyamino)nonanoate + ATP <=> Dethiobiotin + ADP + Orthophosphate (R12934, EC 6.3.3.3). Catalysed by dethiobiotin synthetase: bioD.
* D-Glucose 1-phosphate <=> CDP-glucose. CTP + D-Glucose 1-phosphate <=> Diphosphate + CDP-glucose (R00956, EC 2.7.7.33). Catalysed by glucose-1-phosphate cytidylyltransferase: BF3285c2_1033.
